Model Exported from COBRA Toolbox (emilpaulitz/PCM): Nitrogen metabolism
Organism: Arabidopsis thaliana
8 reactions and 8 genes.

reaction | equation | compartment | EC | gene rule | PMID
ATP:carbamate phosphotransferase | Adenosine 5-triphosphate + Carbamate ⇌ Adenosine 5-diphosphate + H+, proton + Carbamoyl phosphate | chloroplast | 6.3.5.5 | T459_10397 or T459_24318 | -
L-glutamate:ferredoxin oxidoreductase (transaminating) | alpha-Ketoglutarate, 2-Oxoglutarate + Glutamine + 2 H+, proton + 2 Reduced ferredoxin → 2 Glutamate + 2 Oxidized ferredoxin | chloroplast | 1.4.7.1 | T459_09583 or lcl_AYRZ02000003.1_prot_PHT87477.1_2356 | -
L-glutamate:NADP+ oxidoreductase (deaminating) | H2O, water + NADP+ + Glutamate ⇌ NADPH + Ammonia + alpha-Ketoglutarate, 2-Oxoglutarate + H+, proton | chloroplast | 1.4.1.13, 1.4.1.3, 1.4.1.4 | P28998 | -
L-glutamate:NAD+ oxidoreductase (transaminating) | NADH + alpha-Ketoglutarate, 2-Oxoglutarate + Glutamine + H+, proton → NAD+ + 2 Glutamate | chloroplast | 1.4.1.14 | lcl_AYRZ02000003.1_prot_PHT87477.1_2356 | -
L-glutamate:NAD+ oxidoreductase (deaminating) | H2O, water + NAD+ + Glutamate ⇌ NADH + Ammonia + alpha-Ketoglutarate, 2-Oxoglutarate + H+, proton | chloroplast | 1.4.1.14, 1.4.1.2, 1.4.1.3 | GLT1 | -
L-glutamate:NADP+ oxidoreductase (transaminating) | NADPH + alpha-Ketoglutarate, 2-Oxoglutarate + Glutamine + H+, proton → NADP+ + 2 Glutamate | chloroplast | 1.4.1.13 | lcl_AYRZ02000003.1_prot_PHT87477.1_2356 | -
carbonate hydro-lyase (carbon-dioxide-forming) | H+, proton + Bicarbonate ⇌ H2O, water + CO2, carbon dioxide | chloroplast | 4.2.1.1 | T459_06863 | -
carbon-dioxide:ammonia ligase (ADP-forming,carbamate-phosphorylating) | H2O, water + 2 Adenosine 5-triphosphate + CO2, carbon dioxide + Ammonia → 2 Adenosine 5-diphosphate + Orthophosphate + 3 H+, proton + Carbamoyl phosphate | chloroplast | 6.3.4.16 | CARB | -